A KEGG organism pathway
Organism: Mycobacterium tuberculosis variant microti (Prokaryotes > Bacteria > Actinomycetota > Mycobacterium)
Genes are placed on KEGG's reference pathway by orthology. The organism may not use every step.

Genes
RN08_1140: transcription-repair coupling factor [K03723; EC 5.6.2.4]
RN08_1812: excinuclease ABC subunit UvrA [K03701]
RN08_1806: excinuclease ABC subunit UvrB [K03702]
RN08_1587: excinuclease ABC subunit UvrC [K03703]
RN08_1055: ATP-dependent DNA helicase UvrD [K03657; EC 5.6.2.4]
RN08_3526: ATP-dependent DNA helicase UvrD [K03657; EC 5.6.2.4]
RN08_3531: ATP-dependent DNA helicase [K03657; EC 5.6.2.4]
RN08_1802: DNA polymerase I [K02335; EC 2.7.7.7]
RN08_3327: DNA ligase [K01972; EC 6.5.1.2]
RN08_0957: DNA helicase Ercc3 [K10843; EC 5.6.2.4]

This pathway is Nucleotide excision repair - Mycobacterium tuberculosis variant microti.
KEGG pathway mmic03420
Class: Genetic Information Processing > Replication and repair
